Porphyrin metabolism - Synechococcus sp. WH 8109
KEGG pathway syh00860
Organism: Synechococcus sp. WH 8109 (Prokaryotes > Bacteria > Cyanobacteriota > Synechococcus)
Projected from a reference pathway through KEGG orthologs, so not all of it need apply to this organism.
Class: Metabolism > Metabolism of cofactors and vitamins

Heme biosynthesis, plants and bacteria, glutamate => heme (module M00121, complete in this genome):
1) L-Glutamate => L-Glutamyl-tRNA(Glu). tRNA(Glu) + L-Glutamate + ATP <=> L-Glutamyl-tRNA(Glu) + Diphosphate + AMP (R05578, EC 6.1.1.17). Catalysed by glutamyl-tRNA synthetase: Syncc8109_2178.
2) L-Glutamyl-tRNA(Glu) => (S)-4-Amino-5-oxopentanoate. L-Glutamyl-tRNA(Glu) + NADPH + H+ <=> (S)-4-Amino-5-oxopentanoate + tRNA(Glu) + NADP+ (R04109, EC 1.2.1.70). Catalysed by glutamyl-tRNA reductase: hemA (Syncc8109_1437).
3) (S)-4-Amino-5-oxopentanoate => 5-Aminolevulinate. 5-Aminolevulinate <=> (S)-4-Amino-5-oxopentanoate (R02272, EC 5.4.3.8). Catalysed by glutamate-1-semialdehyde 2,1-aminomutase: hemL (Syncc8109_0723).
4) 5-Aminolevulinate => Porphobilinogen. 2 5-Aminolevulinate <=> Porphobilinogen + 2 H2O (R00036, EC 4.2.1.24). Catalysed by porphobilinogen synthase: Syncc8109_0559.
5) Porphobilinogen => Hydroxymethylbilane. 4 Porphobilinogen + H2O <=> Hydroxymethylbilane + 4 Ammonia (R00084, EC 2.5.1.61). Catalysed by hydroxymethylbilane synthase: hemC (Syncc8109_0746).
6) Hydroxymethylbilane => Uroporphyrinogen III. Hydroxymethylbilane <=> Uroporphyrinogen III + H2O (R03165, EC 4.2.1.75). Catalysed by uroporphyrinogen-III synthase: hemD (Syncc8109_2457).
7) Uroporphyrinogen III => Coproporphyrinogen III. Uroporphyrinogen III <=> Coproporphyrinogen III + 4 CO2 (R03197, EC 4.1.1.37). Catalysed by uroporphyrinogen decarboxylase: hemE (Syncc8109_1672).
8) Coproporphyrinogen III => Protoporphyrinogen IX. Coproporphyrinogen III + Oxygen <=> Protoporphyrinogen IX + 2 CO2 + 2 H2O (R03220, EC 1.3.3.3). Catalysed by coproporphyrinogen III oxidase: hemF (Syncc8109_0416).
9) Protoporphyrinogen IX => Protoporphyrin. Protoporphyrinogen IX + 3 Acceptor <=> Protoporphyrin + 3 Reduced acceptor (R12605, EC 1.3.99.-). Catalysed by protoporphyrinogen IX oxidase: Syncc8109_1298.
10) Protoporphyrin => Heme. Protoporphyrin + Fe2+ <=> Heme + 2 H+ (R00310, EC 4.98.1.1). Catalysed by protoporphyrin/coproporphyrin ferrochelatase: hemH (Syncc8109_1986).

Cobalamin biosynthesis, anaerobic, uroporphyrinogen III => sirohydrochlorin => cobyrinate a,c-diamide (module M00924, partly present):
1) Uroporphyrinogen III => Precorrin 2. 2 S-Adenosyl-L-methionine + Uroporphyrinogen III <=> 2 S-Adenosyl-L-homocysteine + Precorrin 2 (R03194, EC 2.1.1.107). Catalysed by uroporphyrin-III C-methyltransferase: cobA (Syncc8109_2719).
2) Precorrin 2 => Sirohydrochlorin. Reaction R03947. No gene is listed for this step.
3) Sirohydrochlorin => Cobalt-sirohydrochlorin. Sirohydrochlorin + Cobalt ion <=> Cobalt-sirohydrochlorin + 2 H+ (R05807, EC 4.99.1.3). Catalysed by sirohydrochlorin cobaltochelatase: Syncc8109_0873.
4) Cobalt-sirohydrochlorin => Cobalt-factor III. Cobalt-sirohydrochlorin + S-Adenosyl-L-methionine <=> Cobalt-factor III + S-Adenosyl-L-homocysteine (R05808, EC 2.1.1.151). Catalysed by precorrin-2/cobalt-factor-2 C20-methyltransferase: cobI_cbiL (Syncc8109_2114).
5) Cobalt-factor III => Cobalt-precorrin 4. S-Adenosyl-L-methionine + Cobalt-factor III + Reduced acceptor <=> S-Adenosyl-L-homocysteine + Cobalt-precorrin 4 + Acceptor (R11580, EC 2.1.1.272). Catalysed by cobalt-precorrin 5A hydrolase / cobalt-factor III methyltransferase / precorrin-3B C17-methyltransferase: cobJ (Syncc8109_0335).
6) Cobalt-precorrin 4 => Cobalt-precorrin 5A. Cobalt-precorrin 4 + S-Adenosyl-L-methionine <=> Cobalt-precorrin 5A + S-Adenosyl-L-homocysteine (R05810, EC 2.1.1.271). Catalysed by precorrin-4/cobalt-precorrin-4 C11-methyltransferase: cobM (Syncc8109_0684).
7) Cobalt-precorrin 5A => Cobalt-precorrin 5B. Cobalt-precorrin 5A + H2O <=> Cobalt-precorrin 5B + Acetaldehyde (R07772, EC 3.7.1.12). Catalysed by cobalt-precorrin 5A hydrolase / cobalt-factor III methyltransferase / precorrin-3B C17-methyltransferase: cobJ.
8) Cobalt-precorrin 5B => Cobalt-precorrin 6. Cobalt-precorrin 5B + S-Adenosyl-L-methionine <=> Cobalt-precorrin 6 + S-Adenosyl-L-homocysteine (R07773, EC 2.1.1.195). Catalysed by cobalt-precorrin-5B (C1)-methyltransferase: cbiD (Syncc8109_0051).
9) Cobalt-precorrin 6 => Cobalt-dihydro-precorrin 6. Cobalt-precorrin 6 + NADH + H+ <=> Cobalt-dihydro-precorrin 6 + NAD+ (R05812, EC 1.3.1.106). Catalysed by precorrin-6A/cobalt-precorrin-6A reductase: Syncc8109_0756.
10) Cobalt-dihydro-precorrin 6 => Cobalt-precorrin 7. Cobalt-dihydro-precorrin 6 + S-Adenosyl-L-methionine <=> Cobalt-precorrin 7 + S-Adenosyl-L-homocysteine + CO2 (R07774, EC 2.1.1.196). Catalysed by precorrin-6B C5,15-methyltransferase / cobalt-precorrin-6B C5,C15-methyltransferase: cobL (Syncc8109_1825).
11) Cobalt-precorrin 7 => Cobalt-precorrin 8. Cobalt-precorrin 7 + S-Adenosyl-L-methionine <=> Cobalt-precorrin 8 + S-Adenosyl-L-homocysteine (R07775, EC 2.1.1.289). Catalysed by precorrin-6B C5,15-methyltransferase / cobalt-precorrin-6B C5,C15-methyltransferase: cobL.
12) Cobalt-precorrin 8 <=> Cobyrinate (R05814, EC 5.4.99.60). Catalysed by precorrin-8X/cobalt-precorrin-8 methylmutase: cobH (Syncc8109_0080).
13) Cobyrinate => Cob(II)yrinate a,c diamide. Cobyrinate + 2 L-Glutamine + 2 ATP + 2 H2O <=> Cob(II)yrinate a,c diamide + 2 L-Glutamate + 2 ADP + 2 Orthophosphate (R05815, EC 6.3.5.11). Catalysed by cobyrinic acid a,c-diamide synthase: cbiA (Syncc8109_2015).

Cobalamin biosynthesis, aerobic, uroporphyrinogen III => precorrin 2 => cobyrinate a,c-diamide (module M00925, partly present):
1) Uroporphyrinogen III => Precorrin 2. Reaction R03194 (cobA), as in step 1 of module M00924.
2) Precorrin 2 => Precorrin 3A. S-Adenosyl-L-methionine + Precorrin 2 <=> S-Adenosyl-L-homocysteine + Precorrin 3A + H+ (R03948, EC 2.1.1.130). Catalysed by precorrin-2/cobalt-factor-2 C20-methyltransferase: cobI_cbiL.
3) Precorrin 3A => Precorrin 3B. Reaction R05217. No gene is listed for this step.
4) Precorrin 3B => Precorrin 4. S-Adenosyl-L-methionine + Precorrin 3B <=> S-Adenosyl-L-homocysteine + Precorrin 4 (R05180, EC 2.1.1.131). Catalysed by cobalt-precorrin 5A hydrolase / cobalt-factor III methyltransferase / precorrin-3B C17-methyltransferase: cobJ.
5) Precorrin 4 => Precorrin 5. S-Adenosyl-L-methionine + Precorrin 4 <=> S-Adenosyl-L-homocysteine + Precorrin 5 (R05181, EC 2.1.1.133). Catalysed by precorrin-4/cobalt-precorrin-4 C11-methyltransferase: cobM.
6) Precorrin 5 => Precorrin 6X. Reaction R05219. No gene is listed for this step.
7) Precorrin 6X => Precorrin 6Y. Precorrin 6Y + NADP+ <=> Precorrin 6X + NADPH + H+ (R05150, EC 1.3.1.54). Catalysed by precorrin-6A/cobalt-precorrin-6A reductase: Syncc8109_0756.
8) Precorrin 6Y => Precorrin 8X. 2 S-Adenosyl-L-methionine + Precorrin 6Y <=> 2 S-Adenosyl-L-homocysteine + Precorrin 8X + CO2 (R05149, EC 2.1.1.132). Catalysed by precorrin-6B C5,15-methyltransferase / cobalt-precorrin-6B C5,C15-methyltransferase: cobL.
9) Precorrin 8X <=> Hydrogenobyrinate (R05177, EC 5.4.99.61). Catalysed by precorrin-8X/cobalt-precorrin-8 methylmutase: cobH.
10) Hydrogenobyrinate => Hydrogenobyrinate a,c diamide. Hydrogenobyrinate + 2 L-Glutamine + 2 ATP + 2 H2O <=> Hydrogenobyrinate a,c diamide + 2 Orthophosphate + 2 L-Glutamate + 2 ADP (R05224, EC 6.3.5.9). Catalysed by cobyrinic acid a,c-diamide synthase: cbiA.
11) Hydrogenobyrinate a,c diamide => Cob(II)yrinate a,c diamide. Hydrogenobyrinate a,c diamide + Cobalt ion + ATP + H2O <=> Cob(II)yrinate a,c diamide + Orthophosphate + ADP + H+ (R05227, EC 6.6.1.2). Catalysed by cobaltochelatase CobN: CobN (Syncc8109_1301).

Cobalamin biosynthesis, cobyrinate a,c-diamide => cobalamin (module M00122, partly present):
1) Cob(II)yrinate a,c diamide => Adenosyl cobyrinate a,c diamide. 2 ATP + 2 Cob(II)yrinate a,c diamide + [Reduced NADPH---hemoprotein reductase] <=> 2 Triphosphate + 2 Adenosyl cobyrinate a,c diamide + [Oxidized NADPH---hemoprotein reductase] (R12184, EC 2.5.1.17). Catalysed by cob(I)alamin adenosyltransferase: Syncc8109_0270; cob(I)alamin adenosyltransferase: Syncc8109_0403, cobO (Syncc8109_1989).
2) Adenosyl cobyrinate a,c diamide => Adenosyl cobyrinate hexaamide. Adenosyl cobyrinate a,c diamide + 4 L-Glutamine + 4 ATP + 4 H2O <=> Adenosyl cobyrinate hexaamide + 4 L-Glutamate + 4 Orthophosphate + 4 ADP (R05225, EC 6.3.5.10). Catalysed by adenosylcobyric acid synthase: cobB (Syncc8109_1940).
3) Adenosyl cobyrinate hexaamide => Adenosyl cobinamide. ATP + Adenosyl cobyrinate hexaamide + (R)-1-Aminopropan-2-ol <=> ADP + Orthophosphate + Adenosyl cobinamide (R07302, EC 6.3.1.10). Catalysed by adenosylcobinamide-phosphate synthase: cobD (Syncc8109_1890).
4) Adenosyl cobinamide => Adenosyl cobinamide phosphate. Adenosyl cobinamide + ATP <=> Adenosyl cobinamide phosphate + ADP (R05221, EC 2.7.1.156). Catalysed by adenosylcobinamide kinase / adenosylcobinamide-phosphate guanylyltransferase: cobU_cobP (Syncc8109_1334). Alternatively: Adenosyl cobinamide + GTP <=> Adenosyl cobinamide phosphate + GDP (R06558, EC 2.7.1.156). Catalysed by adenosylcobinamide kinase / adenosylcobinamide-phosphate guanylyltransferase: cobU_cobP.
  Alternative to steps 3-4: Adenosyl cobyrinate hexaamide => Adenosyl cobinamide phosphate. Adenosyl cobyrinate hexaamide + D-1-Aminopropan-2-ol O-phosphate + ATP <=> Adenosyl cobinamide phosphate + ADP + Orthophosphate (R06529, EC 6.3.1.10). Catalysed by adenosylcobinamide-phosphate synthase: cobD.
5) Adenosyl cobinamide phosphate => Adenosine-GDP-cobinamide. Adenosyl cobinamide phosphate + GTP <=> Adenosine-GDP-cobinamide + Diphosphate (R05222, EC 2.7.7.62). Catalysed by adenosylcobinamide kinase / adenosylcobinamide-phosphate guanylyltransferase: cobU_cobP.
6) New starting compound: Dimethylbenzimidazole => N1-(5-Phospho-alpha-D-ribosyl)-5,6-dimethylbenzimidazole. Reaction R04148. No gene is listed for this step.
7) N1-(5-Phospho-alpha-D-ribosyl)-5,6-dimethylbenzimidazole => alpha-Ribazole. Reaction R04594. No gene is listed for this step.
8) Adenosine-GDP-cobinamide + alpha-Ribazole => Cobamide coenzyme. Cobamide coenzyme + GMP <=> Adenosine-GDP-cobinamide + alpha-Ribazole (R05223, EC 2.7.8.26). Catalysed by adenosylcobinamide-GDP ribazoletransferase: cobS (Syncc8109_0236).

Further reactions:
  Coproporphyrin III => Fe-coproporphyrin III. Fe-coproporphyrin III + 2 H+ <=> Coproporphyrin III + Fe2+ (R11329, EC 4.99.1.9). Catalysed by protoporphyrin/coproporphyrin ferrochelatase: hemH.
  Cob(I)yrinate a,c diamide => Adenosyl cobyrinate a,c diamide. Cob(I)yrinate a,c diamide + ATP <=> Adenosyl cobyrinate a,c diamide + Triphosphate (R05220, EC 2.5.1.17). Catalysed by cob(I)alamin adenosyltransferase: Syncc8109_0270; cob(I)alamin adenosyltransferase: Syncc8109_0403, cobO.
  Uroporphyrinogen I => Coproporphyrinogen I. Uroporphyrinogen I <=> Coproporphyrinogen I + 4 CO2 (R04972, EC 4.1.1.37). Catalysed by uroporphyrinogen decarboxylase: hemE.
  Protoporphyrin => Magnesium protoporphyrin. ATP + Protoporphyrin + Magnesium cation + H2O <=> ADP + Orthophosphate + Magnesium protoporphyrin + 2 H+ (R03877, EC 6.6.1.1). Catalysed by magnesium chelatase subunit H: chlH (Syncc8109_0855); magnesium chelatase subunit D: chlD (Syncc8109_0202); magnesium chelatase subunit I: chlI (Syncc8109_2047).
  Magnesium protoporphyrin => Magnesium protoporphyrin monomethyl ester. S-Adenosyl-L-methionine + Magnesium protoporphyrin <=> S-Adenosyl-L-homocysteine + Magnesium protoporphyrin monomethyl ester (R04237, EC 2.1.1.11). Catalysed by magnesium-protoporphyrin O-methyltransferase: Syncc8109_2536.
  Magnesium protoporphyrin monomethyl ester => 13(1)-Hydroxy-magnesium-protoporphyrin IX 13-monomethyl ester. Magnesium protoporphyrin monomethyl ester + NADPH + H+ + Oxygen <=> 13(1)-Hydroxy-magnesium-protoporphyrin IX 13-monomethyl ester + NADP+ + H2O (R06265, EC 1.14.13.81). Catalysed by magnesium-protoporphyrin IX monomethyl ester (oxidative) cyclase: Syncc8109_1357.
  13(1)-Hydroxy-magnesium-protoporphyrin IX 13-monomethyl ester => 13(1)-Oxo-magnesium-protoporphyrin IX 13-monomethyl ester. 13(1)-Hydroxy-magnesium-protoporphyrin IX 13-monomethyl ester + NADPH + H+ + Oxygen <=> 13(1)-Oxo-magnesium-protoporphyrin IX 13-monomethyl ester + NADP+ + 2 H2O (R06266, EC 1.14.13.81). Catalysed by magnesium-protoporphyrin IX monomethyl ester (oxidative) cyclase: Syncc8109_1357.
  13(1)-Oxo-magnesium-protoporphyrin IX 13-monomethyl ester => Divinylprotochlorophyllide. 13(1)-Oxo-magnesium-protoporphyrin IX 13-monomethyl ester + NADPH + H+ + Oxygen <=> Divinylprotochlorophyllide + NADP+ + 2 H2O (R06267, EC 1.14.13.81). Catalysed by magnesium-protoporphyrin IX monomethyl ester (oxidative) cyclase: Syncc8109_1357.
  Protochlorophyllide => Chlorophyllide. Chlorophyllide + NADP+ <=> Protochlorophyllide + NADPH + H+ (R03845, EC 1.3.1.33). Catalysed by protochlorophyllide reductase: pcr (Syncc8109_1423), pcr (Syncc8109_1964).
  Chlorophyllide => Chlorophyll a. Chlorophyllide + Phytyl diphosphate <=> Chlorophyll a + Diphosphate (R06284, EC 2.5.1.62). Catalysed by chlorophyll/bacteriochlorophyll a synthase: chlG (Syncc8109_1904).
  Bacteriochlorophyllide b => Geranylgeranyl bacteriochlorophyllide b. Bacteriochlorophyllide b + Geranylgeranyl diphosphate <=> Geranylgeranyl bacteriochlorophyllide b + Diphosphate (R11517, EC 2.5.1.133). Catalysed by chlorophyll/bacteriochlorophyll a synthase: chlG.
  Geranylgeranyl bacteriochlorophyllide b => Bacteriochlorophyll b. Geranylgeranyl bacteriochlorophyllide b + 3 NADPH + 3 H+ <=> Bacteriochlorophyll b + 3 NADP+ (R11518, EC 1.3.1.111). Catalysed by geranylgeranyl diphosphate/geranylgeranyl-bacteriochlorophyllide a reductase: chlP (Syncc8109_1450).
  Bacteriochlorophyllide a => Geranylgeranyl bacteriochlorophyllide a. Geranylgeranyl diphosphate + Bacteriochlorophyllide a <=> Geranylgeranyl bacteriochlorophyllide a + Diphosphate (R11514, EC 2.5.1.133). Catalysed by chlorophyll/bacteriochlorophyll a synthase: chlG.
  Geranylgeranyl bacteriochlorophyllide a => Bacteriochlorophyll a. Bacteriochlorophyll a + 3 NADP+ <=> Geranylgeranyl bacteriochlorophyllide a + 3 NADPH + 3 H+ (R11226, EC 1.3.1.111). Catalysed by geranylgeranyl diphosphate/geranylgeranyl-bacteriochlorophyllide a reductase: chlP.
  Chlorophyllide b => Chlorophyll b. Chlorophyllide b + Phytyl diphosphate <=> Chlorophyll b + Diphosphate (R09067, EC 2.5.1.62). Catalysed by chlorophyll/bacteriochlorophyll a synthase: chlG.
  Protochlorophyllide => Chlorophyllide. Chlorophyllide + Oxidized ferredoxin + 2 ADP + 2 Orthophosphate <=> Protochlorophyllide + Reduced ferredoxin + 2 ATP + 2 H2O (R06282, EC 1.3.7.7). Catalysed by light-independent protochlorophyllide reductase subunit L: chlL (Syncc8109_1963); light-independent protochlorophyllide reductase subunit N: chlN (Syncc8109_1961); light-independent protochlorophyllide reductase subunit B: chlB (Syncc8109_1962).
  Divinylprotochlorophyllide => Divinyl chlorophyllide a. Divinyl chlorophyllide a + NADP+ <=> Divinylprotochlorophyllide + NADPH + H+ (R06286, EC 1.3.1.33). Catalysed by protochlorophyllide reductase: pcr.
  Divinyl chlorophyllide a => Chlorophyllide. Divinyl chlorophyllide a + NADPH + H+ <=> Chlorophyllide + NADP+ (R06272, EC 1.3.1.75). Catalysed by divinyl chlorophyllide a 8-vinyl-reductase: Syncc8109_1014.
  Divinylprotochlorophyllide => Protochlorophyllide. Divinylprotochlorophyllide + NADPH + H+ <=> Protochlorophyllide + NADP+ (R06896, EC 1.3.1.75). Catalysed by divinyl chlorophyllide a 8-vinyl-reductase: Syncc8109_1014.
  Biliverdin => (3Z)-Phycocyanobilin. Biliverdin + 4 Reduced ferredoxin <=> (3Z)-Phycocyanobilin + 4 Oxidized ferredoxin (R05817, EC 1.3.7.5). Catalysed by phycocyanobilin:ferredoxin oxidoreductase: pcyA (Syncc8109_1464).
  Biliverdin => 15,16-Dihydrobiliverdin. Biliverdin + Reduced ferredoxin <=> 15,16-Dihydrobiliverdin + Oxidized ferredoxin (R05818, EC 1.3.7.2). Catalysed by 15,16-dihydrobiliverdin:ferredoxin oxidoreductase: pebA (Syncc8109_0441).
  15,16-Dihydrobiliverdin => (3Z)-Phycoerythrobilin. 15,16-Dihydrobiliverdin + Reduced ferredoxin <=> (3Z)-Phycoerythrobilin + Oxidized ferredoxin (R05819, EC 1.3.7.3). Catalysed by phycoerythrobilin:ferredoxin oxidoreductase: pebB (Syncc8109_0440).
  Heme => Heme O. Heme + H2O + trans,trans-Farnesyl diphosphate <=> Heme O + Diphosphate (R07411, EC 2.5.1.141). Catalysed by heme o synthase: ctaB (Syncc8109_0668).
  Heme O => Heme A. Heme O + H2O + 2 Acceptor <=> Heme A + 2 Reduced acceptor (R07412, EC 1.17.99.9). Catalysed by heme a synthase: ctaA (Syncc8109_0667).
  Heme => Biliverdin + Fe2+. Heme + 6 Reduced ferredoxin + 3 Oxygen + 6 H+ <=> Biliverdin + Fe2+ + CO + 6 Oxidized ferredoxin + 3 H2O (R11579, EC 1.14.15.20). Catalysed by heme oxygenase (biliverdin-producing, ferredoxin): ho1 (Syncc8109_0174).
  Cob(I)alamin => Cobamide coenzyme. ATP + Cob(I)alamin <=> Triphosphate + Cobamide coenzyme (R01492, EC 2.5.1.17). Catalysed by cob(I)alamin adenosyltransferase: Syncc8109_0270; cob(I)alamin adenosyltransferase: Syncc8109_0403, cobO.
  Cobinamide => Adenosyl cobinamide. ATP + Cobinamide <=> Triphosphate + Adenosyl cobinamide (R07268, EC 2.5.1.17). Catalysed by cob(I)alamin adenosyltransferase: Syncc8109_0270; cob(I)alamin adenosyltransferase: Syncc8109_0403, cobO.

Other genes on the map:
  Syncc8109_2639: short-chain dehydrogenase/reductase (SDR) superfamily

Modules complete in this genome:
  Heme biosynthesis, plants and bacteria, glutamate => heme (M00121)
